MetaCyc:photorespiration III in an organism or community that the file does not name
Subsystem of Model Exported from COBRA Toolbox (emilpaulitz/PCM), a genome-scale metabolic model of an organism or community that the file does not name. It holds 4 reactions and 6 genes.

- O2, oxygen + Ribulose 1,5-bisphosphate + 3 rubisco carboxylation/oxygenation constraint -> 2 H+, proton + 3-Phosphoglycerate + 2-Phosphoglycolate in the chloroplast. RuBisCO (EC 4.1.1.39), encoded by (ATBla_1_1G59590 and AtCg00490) or (ATBla_1_5G37930 and AtCg00490) or (ATBla_1_5G37940 and AtCg00490). Rhea 36631, 36632; KEGG R03140; MetaNetX MNXR191183.
- H2O, water + 2-Phosphoglycolate -> Orthophosphate + Glycolate in the chloroplast. 2-phosphoglycolate phosphohydrolase (EC 3.1.3.18), encoded by ATBla_1_5G36580. Rhea 14369, 14370; KEGG R01334; MetaNetX MNXR102543.
- Nicotinamide adenine dinucleotide - reduced + Hydroxypyruvate -> Nicotinamide adenine dinucleotide + Glycerate in the chloroplast. D-glycerate:NAD+ 2-oxidoreductase (EC 1.1.1.26, 1.1.1.29, 1.1.1.81), no gene assigned. Rhea 17905, 17906; KEGG R01388; MetaNetX MNXR100325. Imported from aragem model, gpr from Uniprot
- Adenosine 5-triphosphate + Glycerate -> Adenosine 5-diphosphate + H+, proton + 3-Phosphoglycerate in the chloroplast. GCEA kinase (EC 2.7.1.31), encoded by ATBla_1_1G72200. Rhea 23516, 23517; KEGG R01514; MetaNetX MNXR100328.

Genes: ATBla_1_5G36580, ATBla_1_1G72200, ATBla_1_1G59590, AtCg00490, ATBla_1_5G37930, ATBla_1_5G37940